Path2Models BMID000000141436: genome-scale metabolic model of Leuconostoc kimchii (strain IMSNU 11154 / KCTC 2386 / IH25)
Generated automatically from KEGG and MetaCyc with the SuBliMinaL Toolbox for the Path2Models project (PMID 24180668). The file also holds 1297 placeholder transport steps without genes, one for each metabolite, which are not listed.

The model has 1267 reactions, 2534 metabolites and 934 genes. Metabolites by compartment: intracellular 1251, extracellular 1250, biomass 33.
The model assigns no subsystems; reactions are grouped by the KEGG pathway of their KEGG reaction, so a group may be only a fragment of its pathway. Arrows are two-way because the pipeline did not curate directions.

Subsystems (reactions, genes):
- Reactions with no subsystem: 476, 259
- Purine metabolism: 85, 100
- Pyrimidine metabolism: 75, 82
- Fatty acid biosynthesis: 47, 17
- Glycolysis / Gluconeogenesis: 38, 49
- Cysteine and methionine metabolism: 34, 37
- Pyruvate metabolism: 29, 41
- One carbon pool by folate: 27, 24
- Phenylalanine, tyrosine and tryptophan biosynthesis: 27, 33
- Amino sugar and nucleotide sugar metabolism: 26, 42
- Aminoacyl-tRNA biosynthesis: 26, 51
- Arginine and proline metabolism: 25, 31
- Pentose phosphate pathway: 24, 38
- Glycine, serine and threonine metabolism: 22, 40
- Valine, leucine and isoleucine biosynthesis: 20, 12
- Folate biosynthesis: 20, 13
- Nicotinate and nicotinamide metabolism: 20, 15
- Methane metabolism: 19, 42
- Alanine, aspartate and glutamate metabolism: 19, 38
- Carbon fixation in photosynthetic organisms: 18, 28
- Citrate cycle (TCA cycle): 18, 12
- Galactose metabolism: 18, 23
- Pantothenate and CoA biosynthesis: 18, 20
- Starch and sucrose metabolism: 17, 28
- Butanoate metabolism: 17, 19
- Glyoxylate and dicarboxylate metabolism: 17, 14
- Lysine biosynthesis: 17, 24
- Fructose and mannose metabolism: 16, 25
- Peptidoglycan biosynthesis: 16, 25
- Carbon fixation pathways in prokaryotes: 15, 33
- Glycerophospholipid metabolism: 15, 19
- Ubiquinone and other terpenoid-quinone biosynthesis: 14, 16
- Vitamin B6 metabolism: 14, 6
- Valine, leucine and isoleucine degradation: 13, 8
- Terpenoid backbone biosynthesis: 13, 17
- Thiamine metabolism: 12, 16
- Biotin metabolism: 12, 12
- Histidine metabolism: 11, 20
- Tyrosine metabolism: 10, 9
- Riboflavin metabolism: 10, 8
- Glutathione metabolism: 9, 19
- Selenocompound metabolism: 9, 15
- Streptomycin biosynthesis: 8, 12
- Biosynthesis of unsaturated fatty acids: 7, 7
- Propanoate metabolism: 7, 13
- Porphyrin and chlorophyll metabolism: 7, 6
- Pentose and glucuronate interconversions: 6, 9
- Benzoate degradation: 6, 6
- Phenylalanine metabolism: 6, 6
- Inositol phosphate metabolism: 5, 4
- C5-Branched dibasic acid metabolism: 5, 7
- Glycerolipid metabolism: 5, 7
- Sulfur metabolism: 4, 6
- D-Glutamine and D-glutamate metabolism: 4, 12
- Polyketide sugar unit biosynthesis: 4, 8
- Polycyclic aromatic hydrocarbon degradation: 4, 1
- Cyanoamino acid metabolism: 3, 4
- Glucosinolate biosynthesis: 3, 2
- D-Alanine metabolism: 3, 10
- Chloroalkane and chloroalkene degradation: 3, 3
- Nitrotoluene degradation: 3, 1
- beta-Alanine metabolism: 3, 3
- Ascorbate and aldarate metabolism: 2, 2
- Nitrogen metabolism: 2, 4
- Synthesis and degradation of ketone bodies: 2, 1
- Novobiocin biosynthesis: 2, 3
- Isoquinoline alkaloid biosynthesis: 2, 1
- Dioxin degradation: 2, 3
- Xylene degradation: 2, 3
- Tropane, piperidine and pyridine alkaloid biosynthesis: 2, 3
- Taurine and hypotaurine metabolism: 2, 7
- Butirosin and neomycin biosynthesis: 2, 2
- Arachidonic acid metabolism: 2, 1
- Naphthalene degradation: 2, 2
- Aminobenzoate degradation: 2, 2
- Lipoic acid metabolism: 2, 2
- Sphingolipid metabolism: 2, 1
- Retinol metabolism: 2, 1
- Biosynthesis of siderophore group nonribosomal peptides: 1, 2
- Benzoxazinoid biosynthesis: 1, 3
- Biosynthesis of vancomycin group antibiotics: 1, 2
- Tetracycline biosynthesis: 1, 6
- Aflatoxin biosynthesis: 1, 6
- Zeatin biosynthesis: 1, 1
- Lipopolysaccharide biosynthesis: 1, 2
- Phosphonate and phosphinate metabolism: 1, 1
- Biosynthesis of ansamycins: 1, 1
- Bisphenol degradation: 1, 1
- Fatty acid degradation: 1, 3
- alpha-Linolenic acid metabolism: 1, 1
- Atrazine degradation: 1, 0
- Fatty acid elongation: 1, 0

Biomass reaction BIOMASS_REACTION: glycine + L-tyrosine zwitterion + L-aspartate(1-) + L-lysinium(1+) + L-threonine zwitterion + L-isoleucine zwitterion + L-leucine zwitterion + L-valine zwitterion + L-argininium(1+) + L-asparagine zwitterion + glutamate(1-) + L-glutamine zwitterion + L-proline + L-histidine zwitterion + L-alanine zwitterion + L-serine + L-cysteine zwitterion + L-methionine zwitterion + L-phenylalanine + L-tryptophan zwitterion + AMP + GMP(3-) + CMP + UMP(2-) + dAMP + dGMP(2-) + dCMP(2-) + dTMP + glycogen + ATP => ADP + phosphate + biomass